One subsystem of Results_151006_Aerobic_0.25_iMM904_NADcorrected_1127_FTHFLm_Rintala_Aerobic (tlawrence3/Tasmanian-Devil), a genome-scale metabolic model of Saccharomyces cerevisiae S288C: 4 reactions and 2 genes.
The model file names no subsystems; reactions are grouped by the subsystem or pathway that their identifiers have in BiGG, VMH, KEGG or MetaCyc, so a group may be only a fragment of its pathway.

1. 5 Aminolevulinate mitochondrial transport
   5 Amino 4 oxopentanoate [cytosol] <-> 5 Amino 4 oxopentanoate [mitochondrion]

2. Protoporphyrinogen IX mitochondrial transport
   Protoporphyrinogen_IX [cytosol] <-> Protoporphyrinogen_IX [mitochondrion]

3. Protoporphyrinogen oxidase  mitochondrial, EC 1.3.3.4
   3 O2 + 2 Protoporphyrinogen_IX -> 6 H2O + 2 Protoporphyrin  (mitochondrion)
   Genes: HEM14

4. Ferrochelatase  mitochondrial, EC 4.99.1.1
   Fe2 + Protoporphyrin -> 2 H + Protoheme  (mitochondrion)
   Genes: HEM15

Genes: HEM15, HEM14

Subsystem: Heme Biosynthesis